KBase model GCF_000062885.1: Galactose metabolism
Organism: Saccharopolyspora erythraea NRRL 2338
13 reactions and 18 genes.
The model file names no subsystems; reactions are grouped by the subsystem or pathway that their identifiers have in BiGG, VMH, KEGG or MetaCyc, so a group may be only a fragment of its pathway.

1. ATP:D-tagatose-6-phosphate 1-phosphotransferase (rxn02314_c0), EC 2.7.1.11, 2.7.1.144, 2.7.1.56
   ATP + D-Tagatose 6-phosphate ⇌ ADP + H+ + D-Tagatose 1,6-biphosphate  (cytosol)
   Genes: SACE_RS30350 or SACE_RS08385
   KEGG R03236

2. D-tagatose 1,6-bisphosphate D-glyceraldehyde-3-phosphate-lyase (glycerone-phosphate-forming) (rxn00787_c0), EC 4.1.2.40
   D-Tagatose 1,6-biphosphate ⇌ Glycerone-phosphate + Glyceraldehyde3-phosphate  (cytosol)
   Genes: SACE_RS30355
   KEGG R01069

3. 2-dehydro-3-deoxy-D-galactonate-6-phosphate D-glyceraldehyde-3-phosphate-lyase (pyruvate-forming) (rxn00783_c0), EC 4.1.2.21, 4.1.2.55
   2-Dehydro-3-deoxy-D-galactonate 6-phosphate ⇌ Pyruvate + Glyceraldehyde3-phosphate  (cytosol)
   Genes: SACE_RS12835
   KEGG R01064

4. D-Galactonate hydro-lyase (rxn02173_c0), EC 4.2.1.6
   D-Galactonate → H2O + 2-Dehydro-3-deoxy-D-galactonate  (cytosol)
   Genes: dgoD [SACE_RS12830]
   KEGG R03033

5. ATP:2-dehydro-3-deoxy-galactonokinase (rxn02429_c0), EC 2.7.1.178, 2.7.1.58
   ATP + 2-Dehydro-3-deoxy-D-galactonate ⇌ ADP + H+ + 2-Dehydro-3-deoxy-D-galactonate 6-phosphate  (cytosol)
   Genes: SACE_RS12840
   KEGG R03387

6. UDPglucose 4-epimerase (rxn00214_c0), EC 5.1.3.2
   UDP-glucose ⇌ UDP-galactose  (cytosol)
   Genes: SACE_RS16220 and SACE_RS27290 and SACE_RS03530 and SACE_RS07550 and galE [SACE_RS08720] and SACE_RS18075 and SACE_RS03525 and SACE_RS33535
   KEGG R00291

7. UDP-D-galactopyranose furanomutase (rxn00358_c0), EC 5.4.99.9
   UDP-galactose ⇌ UDP-D-galacto-1,4-furanose  (cytosol)
   Genes: glf [SACE_RS00790]
   KEGG R00505

8. UTP:alpha-D-galactose-1-phosphate uridylyltransferase (rxn00355_c0), EC 2.7.7.10
   UTP + D-Galactose 1-phosphate ⇌ PPi + UDP-galactose  (cytosol)
   Genes: galT [SACE_RS03760]
   KEGG R00502

9. a-galactosidase (stachyose) (rxn02596_c0), EC 3.2.1.22
   H2O + Stachyose → Galactose + Melitose  (cytosol)
   Genes: SACE_RS24200
   KEGG R06152

10. melibiose galactohydrolase (rxn00817_c0), EC 3.2.1.22
   H2O + Melibiose ⇌ D-Glucose + Galactose  (cytosol)
   Genes: SACE_RS24200
   KEGG R06091

11. ATP:D-galactose 1-phosphotransferase (rxn00808_c0), EC 2.7.1.6
   ATP + Galactose ⇌ ADP + H+ + D-Galactose 1-phosphate  (cytosol)
   Genes: galK [SACE_RS08725]
   KEGG R01092

12. Raffinose galactohydrolase (rxn00818_c0), EC 3.2.1.22
   H2O + Melitose → Sucrose + Galactose  (cytosol)
   Genes: SACE_RS24200
   KEGG R06070

13. rxn03838 (rxn03838_c0), EC 3.2.1.22
   H2O + Manninotriose → Galactose + Melibiose  (cytosol)
   Genes: SACE_RS24200
   KEGG R06096

Genes: SACE_RS30350, SACE_RS08385, dgoD, SACE_RS16220, SACE_RS27290, SACE_RS03530, SACE_RS07550, galE, SACE_RS18075, SACE_RS03525, SACE_RS33535, SACE_RS12840, SACE_RS30355, glf, SACE_RS24200, galT, SACE_RS12835, galK